One subsystem of Model Exported from COBRA Toolbox (emilpaulitz/PCM), a genome-scale metabolic model of an organism or community that the file does not name: 5 reactions and 1 gene.

- H2O, water + H+, proton + 3-Ureidopropionate + 0.447846 prot_standard → beta-Alanine + CO2, carbon dioxide + Ammonia in the chloroplast. 3-ureidopropanoate amidohydrolase (EC 3.5.1.6), no gene assigned. Rhea 11184, 11185; KEGG R00905; MetaNetX MNXR96347. Evidence and GPR from Uniprot or BRENDA
- NADP+ + 5,6-Dihydrouracil + 32.5326 prot_Q9LVI9 → NADPH + H+, proton + Uracil in the chloroplast. 5,6-Dihydrouracil:NADP+ oxidoreductase (EC 1.3.1.2), encoded by At3g17810. Rhea 18093, 18094; KEGG R00978; MetaNetX MNXR198955.
- NADPH + H+, proton + Uracil + 8.13316 prot_Q9LVI9 → NADP+ + 5,6-Dihydrouracil in the chloroplast. 5,6-Dihydrouracil:NADP+ oxidoreductase (reversible) (EC 1.3.1.2), encoded by At3g17810. Rhea 18093, 18094; KEGG R00978; MetaNetX MNXR198955.
- H2O, water + 5,6-Dihydrouracil + 0.447846 prot_standard → 3-Ureidopropionate in the chloroplast. 5,6-dihydrouracil amidohydrolase (EC 3.5.2.2), no gene assigned. Rhea 16121, 16122; KEGG R02269; MetaNetX MNXR97432. Evidence and GPR from Uniprot or BRENDA
- 3-Ureidopropionate + 0.447846 prot_standard → H2O, water + 5,6-Dihydrouracil in the chloroplast. 5,6-dihydrouracil amidohydrolase (reversible) (EC 3.5.2.2), no gene assigned. Rhea 16121, 16122; KEGG R02269; MetaNetX MNXR97432. Evidence and GPR from Uniprot or BRENDA

Subsystem: MetaCyc:uracil degradation I (reductive)